One subsystem of AGORA2 Escherichia coli TW11681, a genome-scale metabolic model of Escherichia coli TW11681, version 2.01: 10 reactions and 13 genes.

1. Alanine Racemase, EC 5.1.1.1
   L-alanine ⇌ D-alanine  (cytosol)
   Genes: 913088.3.3916.peg or 913088.3.4535.peg
   Rhea 20252; KEGG R00401; MetaNetX MNXR95693

2. D-alanine--D-alanine ligase (EC 6.3.2.4)
   2 D-alanine + ATP → ADP + D-Alanyl-D-alanine + proton + hydrogenphosphate  (cytosol)
   MetaNetX MNXR614

3. D-Amino acid dehydrogenase, EC 1.4.99.1
   D-alanine + Flavin adenine dinucleotide oxidized + Water → Flavin adenine dinucleotide reduced + Ammonium + Pyruvate  (cytosol)
   Genes: ESG_RS0119550
   MetaNetX MNXR82105

4. Argininosuccinate Lyase, EC 4.3.2.1
   N(omega)-(L-Arginino)succinate ⇌ L-arginine + Fumarate  (cytosol)
   Genes: 913088.3.2583_25.peg or 913088.3.3126_26.peg
   Rhea 24023; KEGG R01086; MetaNetX MNXR95948

5. Argininosuccinate Synthase, EC 6.3.4.5
   L-aspartate + ATP + L-citrulline → AMP + N(omega)-(L-Arginino)succinate + proton + Diphosphate  (cytosol)
   Genes: 913088.3.3497_23.peg
   Rhea 10935; KEGG R01954; MetaNetX MNXR95949

6. Asparagine Synthase (Glutamine-Hydrolysing), EC 6.3.5.4
   L-aspartate + ATP + L-glutamine + Water → AMP + L-asparagine + L-glutamate + proton + Diphosphate  (cytosol)
   Genes: 913088.3.1176_11.peg
   Rhea 12231; KEGG R00578; MetaNetX MNXR96059

7. L-Asparagine Amidohydrolase / Cyanoamino Acid Metabolism / Nitrogen Metabolism Ec:3.5.1.1 Ec:3.5.1.38
   L-asparagine + Water → L-aspartate + Ammonium  (cytosol)
   Genes: 913088.3.1770_15.peg or 913088.3.2986_16.peg
   MetaNetX MNXR81754

8. asparagine synthetase, EC 6.3.1.1
   L-aspartate + ATP + Ammonium → AMP + L-asparagine + proton + Diphosphate  (cytosol)
   Genes: 913088.3.735.peg
   MetaNetX MNXR81756

9. L-aspartase, EC 4.3.1.1
   L-aspartate → Fumarate + Ammonium  (cytosol)
   Genes: ESG_RS0124460
   Rhea 16604; KEGG R00490; MetaNetX MNXR96099

10. Aspartate Transaminase, EC 2.6.1.1
   2-Oxoglutarate + L-aspartate ⇌ L-glutamate + Oxaloacetate  (cytosol)
   Genes: 913088.3.1554.peg or 913088.3.3791.peg
   Rhea 21827; KEGG R00355; MetaNetX MNXR96079

Subsystem: Alanine and aspartate metabolism